One subsystem of Model Exported from COBRA Toolbox (hongzhonglu/yeast_GEM_multi_omics_analysis), a genome-scale metabolic model of Saccharomyces cerevisiae S288C: 59 reactions and 5 genes.

1. acetyl-CoA C-acyltransferase (myristoyl-CoA)
   3-oxopalmitoyl-CoA + coenzyme A -> acetyl-CoA + myristoyl-CoA  (cytoplasm)
   Genes: POT1

2. acetyl-CoA C-acetyltransferase
   2 acetyl-CoA <-> acetoacetyl-CoA + coenzyme A  (cytoplasm)
   Genes: ERG10

3. acetyl-CoA C-acetyltransferase
   2 acetyl-CoA <-> acetoacetyl-CoA + coenzyme A  (cytoplasm)
   Genes: ERG10

4. acetyl-CoA C-acyltransferase (lauroyl-CoA)
   3-oxotetradecanoyl-CoA + coenzyme A -> acetyl-CoA + lauroyl-CoA  (cytoplasm)
   Genes: POT1

5. acetyl-CoA C-acyltransferase (octanoyl-CoA)
   3-oxodecanoyl-CoA + coenzyme A -> acetyl-CoA + octanoyl-CoA  (cytoplasm)
   Genes: POT1

6. acetyl-CoA C-acyltransferase (decanoyl-CoA)
   3-oxolauroyl-CoA + coenzyme A -> acetyl-CoA + decanoyl-CoA  (cytoplasm)
   Genes: POT1

7. acyl-CoA oxidase (hexacosanoyl-CoA)
   hexacosanoyl-CoA + oxygen -> hydrogen peroxide + trans-hexacos-2-enoyl-CoA  (cytoplasm)
   Genes: POX1

8. 2-enoyl-CoA hydratase (3-hydroxyhexacosanoyl-CoA)
   H2O + trans-hexacos-2-enoyl-CoA -> (S)-3-hydroxyhexacosanoyl-CoA  (cytoplasm)
   Genes: FOX2

9. 3-hydroxyacyl-CoA dehydrogenase (3-oxohexacosanoyl-CoA)
   (S)-3-hydroxyhexacosanoyl-CoA + NAD -> 3-oxohexacosanoyl-CoA + H+ + NADH  (cytoplasm)
   Genes: FOX2

10. acetyl-CoA C-acyltransferase (tetracosanoyl-CoA)
   3-oxohexacosanoyl-CoA + coenzyme A -> acetyl-CoA + tetracosanoyl-CoA  (cytoplasm)
   Genes: POT1

11. acyl-CoA oxidase (tetracosanoyl-CoA)
   oxygen + tetracosanoyl-CoA -> hydrogen peroxide + trans-tetracos-2-enoyl-CoA  (cytoplasm)
   Genes: POX1
   Note: MetaNetX ID curated (PR #220)

12. 2-enoyl-CoA hydratase (3-hydroxytetracosanoyl-CoA)
   H2O + trans-tetracos-2-enoyl-CoA -> (R)-3-hydroxytetracosanoyl-CoA  (cytoplasm)
   Genes: FOX2
   Note: MetaNetX ID curated (PR #220)

13. 3-hydroxyacyl-CoA dehydrogenase (3-oxotetracosanoyl-CoA)
   NAD + (R)-3-hydroxytetracosanoyl-CoA -> H+ + NADH + 3-oxotetracosanoyl-CoA  (cytoplasm)
   Genes: FOX2

14. acetyl-CoA C-acyltransferase (docosanoyl-CoA)
   coenzyme A + 3-oxotetracosanoyl-CoA -> acetyl-CoA + docosanoyl-CoA  (cytoplasm)
   Genes: POT1

15. acyl-CoA oxidase (docosanoyl-CoA)
   oxygen + docosanoyl-CoA -> hydrogen peroxide + trans-docos-2-enoyl-CoA  (cytoplasm)
   Genes: POX1

16. 2-enoyl-CoA hydratase (3-hydroxydocosanoyl-CoA)
   H2O + trans-docos-2-enoyl-CoA -> (R)-3-hydroxydocosanoyl-CoA  (cytoplasm)
   Genes: FOX2

17. 3-hydroxyacyl-CoA dehydrogenase (3-oxodocosanoyl-CoA)
   NAD + (R)-3-hydroxydocosanoyl-CoA -> H+ + NADH + 3-oxodocosanoyl-CoA  (cytoplasm)
   Genes: FOX2

18. acetyl-CoA C-acyltransferase (icosanoyl-CoA)
   coenzyme A + 3-oxodocosanoyl-CoA -> acetyl-CoA + icosanoyl-CoA  (cytoplasm)
   Genes: POT1

19. acyl-CoA oxidase (icosanoyl-CoA)
   oxygen + icosanoyl-CoA -> hydrogen peroxide + trans-icos-2-enoyl-CoA  (cytoplasm)
   Genes: POX1

20. 2-enoyl-CoA hydratase (3-hydroxyicosanoyl-CoA)
   H2O + trans-icos-2-enoyl-CoA -> (R)-3-hydroxyicosanoyl-CoA  (cytoplasm)
   Genes: FOX2

21. 3-hydroxyacyl-CoA dehydrogenase (3-oxoicosanoyl-CoA)
   NAD + (R)-3-hydroxyicosanoyl-CoA -> H+ + NADH + 3-oxoicosanoyl-CoA  (cytoplasm)
   Genes: FOX2

22. acetyl-CoA C-acyltransferase (stearoyl-CoA)
   coenzyme A + 3-oxoicosanoyl-CoA -> acetyl-CoA + stearoyl-CoA  (cytoplasm)
   Genes: POT1

23. acyl-CoA oxidase (octadecanoyl-CoA)
   oxygen + stearoyl-CoA -> hydrogen peroxide + trans-octadec-2-enoyl-CoA  (cytoplasm)
   Genes: POX1

24. 2-enoyl-CoA hydratase (3-hydroxyoctadecanoyl-CoA)
   H2O + trans-octadec-2-enoyl-CoA -> 3-hydroxyoctadecanoyl-CoA  (cytoplasm)
   Genes: FOX2

25. 3-hydroxyacyl-CoA dehydrogenase (3-oxooctadecanoyl-CoA)
   3-hydroxyoctadecanoyl-CoA + NAD -> 3-oxooctadecanoyl-CoA + H+ + NADH  (cytoplasm)
   Genes: FOX2

26. acetyl-CoA C-acyltransferase (palmitoyl-CoA)
   3-oxooctadecanoyl-CoA + coenzyme A -> acetyl-CoA + palmitoyl-CoA  (cytoplasm)
   Genes: POT1

27. acyl-CoA oxidase (palmitoleoyl-CoA)
   4 H+ + oxygen + palmitoleoyl-CoA(4-) -> hydrogen peroxide + trans-2,cis-9-hexadecadienoyl-CoA  (cytoplasm)
   Genes: POX1
   Note: model.S(608,936) curated (PR #222)

28. 2-enoyl-CoA hydratase (3-hydroxy-cis-hexadec-9-enoyl-CoA)
   H2O + trans-2,cis-9-hexadecadienoyl-CoA -> (R)-3-hydroxy-cis-hexadec-9-enoyl-CoA  (cytoplasm)
   Genes: FOX2

29. 3-hydroxyacyl-CoA dehydrogenase (3-oxo-cis-hexadec-9-enoyl-CoA)
   NAD + (R)-3-hydroxy-cis-hexadec-9-enoyl-CoA -> H+ + NADH + 3-oxo-cis-hexadec-9-enoyl-CoA  (cytoplasm)
   Genes: FOX2

30. acetyl-CoA C-acyltransferase (cis-tetradec-7-enoyl-CoA)
   coenzyme A + 3-oxo-cis-hexadec-9-enoyl-CoA -> acetyl-CoA + cis-tetradec-7-enoyl-CoA  (cytoplasm)
   Genes: POT1

31. acyl-CoA oxidase (cis-tetradec-7-enoyl-CoA)
   oxygen + cis-tetradec-7-enoyl-CoA -> hydrogen peroxide + trans-2,cis-7-tetradecadienoyl-CoA  (cytoplasm)
   Genes: POX1

32. 2-enoyl-CoA hydratase (3-hydroxy-cis-tetradec-7-enoyl-CoA)
   H2O + trans-2,cis-7-tetradecadienoyl-CoA -> (R)-3-hydroxy-cis-tetradec-7-enoyl-CoA  (cytoplasm)
   Genes: FOX2

33. 3-hydroxyacyl-CoA dehydrogenase (3-oxo-cis-tetradec-7-enoyl-CoA)
   NAD + (R)-3-hydroxy-cis-tetradec-7-enoyl-CoA -> H+ + NADH + 3-oxo-cis-tetradec-7-enoyl-CoA  (cytoplasm)
   Genes: FOX2

34. acetyl-CoA C-acyltransferase (cis-dodec-5-enoyl-CoA)
   coenzyme A + 3-oxo-cis-tetradec-7-enoyl-CoA -> acetyl-CoA + cis-dodec-5-enoyl-CoA  (cytoplasm)
   Genes: POT1

35. acyl-CoA oxidase (cis-dodec-5-enoyl-CoA)
   oxygen + cis-dodec-5-enoyl-CoA -> hydrogen peroxide + trans-2,cis-5-dodecadienoyl-CoA  (cytoplasm)
   Genes: POX1

36. 2-enoyl-CoA hydratase (3-hydroxy-cis-dodec-5-enoyl-CoA)
   H2O + trans-2,cis-5-dodecadienoyl-CoA -> (R)-3-hydroxy-cis-dodec-5-enoyl-CoA  (cytoplasm)
   Genes: FOX2

37. 3-hydroxyacyl-CoA dehydrogenase (3-oxo-cis-dodec-5-enoyl-CoA)
   NAD + (R)-3-hydroxy-cis-dodec-5-enoyl-CoA -> H+ + NADH + 3-oxo-cis-dodec-5-enoyl-CoA  (cytoplasm)
   Genes: FOX2

38. acetyl-CoA C-acyltransferase (cis-dec-3-enoyl-CoA)
   coenzyme A + 3-oxo-cis-dodec-5-enoyl-CoA -> acetyl-CoA + cis-dec-3-enoyl-CoA  (cytoplasm)
   Genes: POT1

39. delta3,delta2-enoyl-CoA isomerase (cis-dec-3-enoyl-CoA)
   cis-dec-3-enoyl-CoA -> 4 H+ + trans-dec-2-enoyl-CoA  (cytoplasm)
   Genes: ECI1
   Note: model.S(608,989) curated (PR #222)

40. delta3,delta2-enoyl-CoA isomerase (trans-2,cis-5-dodecadienoyl-CoA)
   trans-2,cis-5-dodecadienoyl-CoA -> trans-3,cis-5-dodecadienoyl-CoA  (cytoplasm)
   Genes: ECI1

41. acyl-CoA oxidase (oleoyl-CoA)
   oleoyl-CoA + oxygen -> hydrogen peroxide + trans-2,cis-9-octadecadienoyl-CoA  (cytoplasm)
   Genes: POX1

42. 2-enoyl-CoA hydratase (3-hydroxy-cis-octadec-9-enoyl-CoA)
   4 H+ + H2O + trans-2,cis-9-octadecadienoyl-CoA -> (R)-3-hydroxy-cis-octadec-9-enoyl-CoA  (cytoplasm)
   Genes: FOX2
   Note: model.S(608,957) curated (PR #222)

43. 3-hydroxyacyl-CoA dehydrogenase (3-oxo-cis-octadec-9-enoyl-CoA)
   NAD + (R)-3-hydroxy-cis-octadec-9-enoyl-CoA -> H+ + NADH + 3-oxo-cis-octadec-9-enoyl-CoA  (cytoplasm)
   Genes: FOX2

44. acetyl-CoA C-acyltransferase (cis-hexadec-7-enoyl-CoA)
   coenzyme A + 3-oxo-cis-octadec-9-enoyl-CoA -> acetyl-CoA + cis-hexadec-7-enoyl-CoA  (cytoplasm)
   Genes: POT1

45. acyl-CoA oxidase (cis-hexadec-7-enoyl-CoA)
   oxygen + cis-hexadec-7-enoyl-CoA -> hydrogen peroxide + trans-2,cis-7-hexadecadienoyl-CoA  (cytoplasm)
   Genes: POX1

46. 2-enoyl-CoA hydratase (3-hydroxy-cis-hexadec-7-enoyl-CoA)
   H2O + trans-2,cis-7-hexadecadienoyl-CoA -> (R)-3-hydroxy-cis-hexadec-7-enoyl-CoA  (cytoplasm)
   Genes: FOX2

47. 3-hydroxyacyl-CoA dehydrogenase (3-oxo-cis-hexadec-7-enoyl-CoA)
   NAD + (R)-3-hydroxy-cis-hexadec-7-enoyl-CoA -> H+ + NADH + 3-oxo-cis-hexadec-7-enoyl-CoA  (cytoplasm)
   Genes: FOX2

48. acetyl-CoA C-acyltransferase (cis-tetradec-5-enoyl-CoA)
   coenzyme A + 3-oxo-cis-hexadec-7-enoyl-CoA -> acetyl-CoA + cis-tetradec-5-enoyl-CoA  (cytoplasm)
   Genes: POT1

49. acyl-CoA oxidase (cis-tetradec-5-enoyl-CoA)
   oxygen + cis-tetradec-5-enoyl-CoA -> hydrogen peroxide + trans-2,cis-5-tetradecadienoyl-CoA  (cytoplasm)
   Genes: POX1

50. 2-enoyl-CoA hydratase (3-hydroxy-cis-tetradec-5-enoyl-CoA)
   H2O + trans-2,cis-5-tetradecadienoyl-CoA -> (R)-3-hydroxy-cis-tetradec-5-enoyl-CoA  (cytoplasm)
   Genes: FOX2

51. 3-hydroxyacyl-CoA dehydrogenase (3-oxo-cis-tetradec-5-enoyl-CoA)
   NAD + (R)-3-hydroxy-cis-tetradec-5-enoyl-CoA -> H+ + NADH + 3-oxo-cis-tetradec-5-enoyl-CoA  (cytoplasm)
   Genes: FOX2

52. acetyl-CoA C-acyltransferase (cis-dodec-3-enoyl-CoA)
   coenzyme A + 3-oxo-cis-tetradec-5-enoyl-CoA -> acetyl-CoA + cis-dodec-3-enoyl-CoA  (cytoplasm)
   Genes: POT1

53. delta3,delta2-enoyl-CoA isomerase (cis-dodec-3-enoyl-CoA)
   cis-dodec-3-enoyl-CoA -> 4 H+ + trans-dodec-2-enoyl-CoA  (cytoplasm)
   Genes: ECI1
   Note: model.S(608,992) curated (PR #222)

54. delta3,delta2-enoyl-CoA isomerase (trans-2,cis-5-tetradecadienoyl-CoA)
   trans-2,cis-5-tetradecadienoyl-CoA -> trans-3,cis-5-tetradecadienoyl-CoA  (cytoplasm)
   Genes: ECI1

55. acetyl-CoA C-acyltransferase (acetyl-CoA)
   coenzyme A + acetoacetyl-CoA -> 2 acetyl-CoA  (cytoplasm)
   Genes: POT1

56. acetyl-CoA C-acyltransferase (butanoyl-CoA)
   coenzyme A + 3-oxohexanoyl-CoA -> acetyl-CoA + butanoyl-CoA  (cytoplasm)
   Genes: POT1

57. acetyl-CoA C-acyltransferase (hexanoyl-CoA)
   coenzyme A + 3-oxooctanoyl-CoA -> acetyl-CoA + hexanoyl-CoA  (cytoplasm)
   Genes: POT1

58. delta3,delta2-enoyl-CoA isomerase (trans-dodec-3-enoyl-CoA)
   trans-dodec-3-enoyl-CoA -> 4 H+ + trans-dodec-2-enoyl-CoA  (cytoplasm)
   Genes: ECI1
   Note: model.S(608,991) curated (PR #222)

59. delta3,delta2-enoyl-CoA isomerase (trans-tetradec-3-enoyl-CoA)
   trans-tetradec-3-enoyl-CoA -> 4 H+ + trans-tetradec-2-enoyl-CoA  (cytoplasm)
   Genes: ECI1
   Note: model.S(608,994) curated (PR #222)

Genes: POT1, ERG10, POX1, FOX2, ECI1

Subsystem: Fatty acid degradation